Cardiolipin Biosynthesis CL(22:5(4Z,7Z,10Z,13Z,16Z)/18:2(9Z,12Z)/18:2(9Z,12Z)/18:4(6Z,9Z,12Z,15Z)) (SMP0325328)

Organism: Mus musculus
Category: Metabolite Pathway / Metabolic

Description
Cardiolipin (CL) is an important component of the inner mitochondrial membrane where it constitutes about 20% of the total lipid composition. It is essential for the optimal function of numerous enzymes that are involved in mitochondrial energy metabolism (Wikipedia). Cardiolipin biosynthesis occurs mainly in the mitochondria, but there also exists an alternative synthesis route for CDP-diacylglycerol that takes place in the endoplasmic reticulum. This second route may supplement this pathway. All membrane-localized enzymes are coloured dark green in the image. First, dihydroxyacetone phosphate (or glycerone phosphate) from glycolysis is used by the cytosolic enzyme glycerol-3-phosphate dehydrogenase [NAD(+)] to synthesize sn-glycerol 3-phosphate. Second, the mitochondrial outer membrane enzyme glycerol-3-phosphate acyltransferase esterifies an acyl-group to the sn-1 position of sn-glycerol 3-phosphate to form 1-acyl-sn-glycerol 3-phosphate (lysophosphatidic acid or LPA). Third, the enzyme 1-acyl-sn-glycerol-3-phosphate acyltransferase converts LPA into phosphatidic acid (PA or 1,2-diacyl-sn-glycerol 3-phosphate) by esterifying an acyl-group to the sn-2 position of the glycerol backbone. PA is then transferred to the inner mitochondrial membrane to continue cardiolipin synthesis. Fourth, magnesium-dependent phosphatidate cytidylyltransferase catalyzes the conversion of PA into CDP-diacylglycerol. Fifth, CDP-diacylglycerol--glycerol-3-phosphate 3-phosphatidyltransferase synthesizes phosphatidylglycerophosphate (PGP). Sixth, phosphatidylglycerophosphatase and protein-tyrosine phosphatase dephosphorylates PGP to form phosphatidylglycerol (PG). Last, cardiolipin synthase catalyzes the synthesis of cardiolipin by transferring a phosphatidyl group from a second CDP-diacylglycerol to PG. It requires a divalent metal cation cofactor.

Proteins
Glycerol-3-phosphate dehydrogenase [NAD(+)], cytoplasmic (Gpd1, P13707); Glycerol-3-phosphate dehydrogenase [NAD(+)], cytoplasmic (Gpd1, Q5DTS5); 1-Acyl-sn-glycerol-3-phosphate acyltransferase epsilon (Agpat5, Q9D1E8); 1-acyl-sn-glycerol-3-phosphate acyltransferase epsilon (Agpat5, Q8CGN6); Phosphatidate cytidylyltransferase 2 (Cds2, Q99L43); Phosphatidate cytidylyltransferase 2 (Cds2, Q6NSU1); CDP-diacylglycerol--glycerol-3-phosphate 3-phosphatidyltransferase, mitochondrial (Pgs1, Q8BHF7); CDP-diacylglycerol--glycerol-3-phosphate 3-phosphatidyltransferase, mitochondrial (Pgs1, Q8R4R7); Phosphatidylglycerophosphatase and protein-tyrosine phosphatase 1 (Ptpmt1, Q66GT5); Phosphatidylglycerophosphatase and protein-tyrosine phosphatase 1 (Ptpmt1, Q9D622); Glycerol-3-phosphate acyltransferase; Cardiolipin synthase

Genes in the diagram
Gpam, Crls1

Metabolites
CDP-DG(22:5(4Z,7Z,10Z,13Z,16Z)/18:2(9Z,12Z)); Coenzyme A; Cytidine monophosphate; Cytidine triphosphate; Dihydroxyacetone phosphate; Glycerol 3-phosphate; Hydrogen Ion; Linoleoyl-CoA; LysoPA(22:5(4Z,7Z,10Z,13Z,16Z)/0:0); NAD; NADH; Osbondoyl-CoA; PA(22:5(4Z,7Z,10Z,13Z,16Z)/18:2(9Z,12Z)); PG(16:0/16:0); PGP(22:5(4Z,7Z,10Z,13Z,16Z)/18:2(9Z,12Z)); Phosphate; Pyrophosphate; Water

Reactions among these elements
1. Dihydroxyacetone phosphate + NADH => Glycerol 3-phosphate + NAD; enzyme: Glycerol-3-phosphate dehydrogenase [NAD(+)], cytoplasmic (Gpd1)
2. Osbondoyl-CoA + Glycerol 3-phosphate => Coenzyme A + LysoPA(22:5(4Z,7Z,10Z,13Z,16Z)/0:0); enzyme: Glycerol-3-phosphate acyltransferase (Gpam)
3. LysoPA(22:5(4Z,7Z,10Z,13Z,16Z)/0:0) + Linoleoyl-CoA => PA(22:5(4Z,7Z,10Z,13Z,16Z)/18:2(9Z,12Z)) + Coenzyme A; enzyme: 1-Acyl-sn-glycerol-3-phosphate acyltransferase epsilon (Agpat5)
4. Cytidine triphosphate + PA(22:5(4Z,7Z,10Z,13Z,16Z)/18:2(9Z,12Z)) => Pyrophosphate + CDP-DG(22:5(4Z,7Z,10Z,13Z,16Z)/18:2(9Z,12Z)); enzyme: Phosphatidate cytidylyltransferase 2 (Cds2)
5. CDP-DG(22:5(4Z,7Z,10Z,13Z,16Z)/18:2(9Z,12Z)) + Glycerol 3-phosphate => PGP(22:5(4Z,7Z,10Z,13Z,16Z)/18:2(9Z,12Z)) + Cytidine monophosphate; enzyme: CDP-diacylglycerol--glycerol-3-phosphate 3-phosphatidyltransferase, mitochondrial (Pgs1)

References
PMID 3027100, PMID 3755721, PMID 3015943, PMID 1721057, PMID 16682971, PMID 16141072